Glutathione metabolism in Rickettsia slovaca str. D-CWPP
Subsystem of Path2Models BMID000000141898, a genome-scale metabolic model of Rickettsia slovaca str. D-CWPP. It holds 4 reactions and 3 genes.
The model assigns no subsystems; reactions are grouped by the KEGG pathway of their KEGG reaction, so a group may be only a fragment of its pathway. Arrows are two-way because the pipeline did not curate directions.

1. Isocitrate:NADP+ oxidoreductase (decarboxylating), EC 1.1.1.42
   CO(2) + 2-oxoglutarate + NADPH <-> NADP(+) + isocitrate(3-)  (intracellular)
   Genes: MC3_02020

2. RX:glutathione R-transferase, EC 2.5.1.18
   hexyl group + R-S-Glutathione <-> glutathione + RX  (intracellular)
   Genes: MC3_03815

3. L-cysteinylglycine dipeptidase, EC 3.4.11.1, 3.4.11.2, 3.4.11.23, 3.4.13.-, 3.4.13.18, 3.4.13.3
   H2O + L-cysteinylglycine <-> glycine + L-cysteine zwitterion  (intracellular)
   Genes: MC3_01060

4. R04951, EC 3.4.11.1, 3.4.11.2, 3.4.11.23, 3.4.13.-
   H2O + R-S-Cysteinylglycine <-> S-alkyl-L-cysteine + glycine  (intracellular)
   Genes: MC3_01060